AGORA2 Campylobacter coli 86119: Tryptophan metabolism
Organism: Campylobacter coli 86119
13 reactions and 21 genes.

- 2-aminomuconate(2-) + H2O + H+ + NADPH → 2-oxoadipate(2-) + NADP+ + Ammonium in the cytosol. 2-Aminomuconate Reductase (EC 1.5.1.-), encoded by WP_002803283.1.
- chorismate + L-glutamine → anthranilate + L-glutamate + H+ + Pyruvate in the cytosol. anthranilate synthase (EC 4.1.3.27), encoded by 887289.3.328_1.peg or 887289.3.329_2_5.peg.
- anthranilate + 5-Phospho-alpha-D-ribose 1-diphosphate → Diphosphate + N-(5-Phospho-D-ribosyl)anthranilate in the cytosol. anthranilate phosphoribosyltransferase (EC 2.4.2.18), encoded by 887289.3.329_2_5.peg.
- N-(5-Phospho-D-ribosyl)anthranilate ⇌ 1-(2-Carboxyphenylamino)-1-deoxy-D-ribulose 5-phosphate in the cytosol. phosphoribosylanthranilate isomerase (EC 5.3.1.24), encoded by 887289.3.330_6.peg.
- 1-(2-Carboxyphenylamino)-1-deoxy-D-ribulose 5-phosphate + H+ → C-(3-Indolyl)-glycerol 3-phosphate + CO2 + H2O in the cytosol. indole-3-glycerol-phosphate synthase (EC 4.1.1.48), encoded by 887289.3.1146_9.peg.
- C-(3-Indolyl)-glycerol 3-phosphate + L-serine → Glyceraldehyde 3-phosphate + H2O + L-tryptophan in the cytosol. tryptophan synthase (indoleglycerol phosphate) (EC 4.2.1.20), encoded by 887289.3.331_11.peg or 887289.3.332_10.peg.
- C-(3-Indolyl)-glycerol 3-phosphate ⇌ Glyceraldehyde 3-phosphate + Indole in the cytosol. (1S,2R)-1-C-(indol-3-yl)glycerol 3-phosphate (EC 4.2.1.20), encoded by (CCO16_RS07540 and CCO16_RS07545) or CCO16_RS03950.
- Indole + L-serine → H2O + L-tryptophan in the cytosol. tryptophan synthase (indole) (EC 4.2.1.122, 4.2.1.20), encoded by (CCO16_RS07540 and CCO16_RS07545) or CCO16_RS03950.
- chorismate + Ammonium → anthranilate + H2O + H+ + Pyruvate in the cytosol. anthranilate synthase 2 (EC 4.1.3.27), encoded by (CCO16_RS07555 and CCO16_RS07560) or (CCO16_RS07930 or prpB [WP_002778052.1]).
- 5-(beta-Formylethyl)-4,6-dihydroxypicolinate + H2O + NADP+ ⇌ 5-(beta-Carboxyethyl)-4,6-dihydroxypicolinate + 2 H+ + NADPH in the cytosol. 5-(2-Formylethyl)-4,6-dihydroxypicolinate: NADP+ Oxidoreductase, encoded by CCO16_RS06150 or WP_002797156.1.
- 5-(beta-Formylethyl)-4,6-dihydroxypicolinate + H2O + NAD+ ⇌ 5-(beta-Carboxyethyl)-4,6-dihydroxypicolinate + 2 H+ + NADH in the cytosol. 5-(2-Formylethyl)-4,6-dihydroxypicolinate: NAD+ Oxidoreductase, encoded by WP_002797156.1 or CCO16_RS06150.
- 2 3-hydroxyanthranilate + 4 O2 → Cinnavalininate + 2 Hydrogen peroxide + 4 H+ + 2 superoxide in the cytosol. Catalase (EC 1.11.1.6), encoded by CCO16_RS04285 or WP_002803241.1 or CCO16_RS07115 or FOC43_RS00655 [WP_002780467.1].
- cis,cis-2-amino-3-(3-oxoprop-1-enyl)but-2-enedioate + H+ → 2-aminomuconate 6-semialdehyde(1-) + CO2 in the cytosol. Picolinic Acid Decarboxylase (EC 4.1.1.45), encoded by pckA [WP_002779616.1].